One subsystem of B_wexlerae (DriesClose/Validation-PaRMMoSaHN), a genome-scale metabolic model of an organism or community that the file does not name: 3 reactions and 4 genes.

reaction | equation | compartment | EC | gene rule | PMID
Maltose alpha-D-glucosylmutase | Maltose <=> TRHL | cytosol | 5.4.99.16 | KMAKEL_03100 or KMAKEL_03110 or KMAKEL_13490 or KMAKEL_15695 | -
Maltose alpha-D-glucosylmutase | alpha-Maltose <=> TRHL | cytosol | 5.4.99.16 | KMAKEL_03100 or KMAKEL_03110 or KMAKEL_13490 or KMAKEL_15695 | -
Maltose alpha-D-glucosylmutase | beta-Maltose <=> TRHL | cytosol | 5.4.99.16 | KMAKEL_03100 or KMAKEL_03110 or KMAKEL_13490 or KMAKEL_15695 | -

Subsystem: trehalose biosynthesis IV